One subsystem of GCF_027687515.1 (pascalaldo/bigg_models_data), a genome-scale metabolic model of an organism or community that the file does not name: 83 reactions and 119 genes.
The model file names no subsystems; reactions are grouped by the subsystem or pathway that their identifiers have in BiGG, VMH, KEGG or MetaCyc, so a group may be only a fragment of its pathway.

reaction | equation | compartment | EC | gene rule | PMID
1,3-propanediol dehydrogenase | 3-Hydroxypropanal + H+ + Nicotinamide adenine dinucleotide phosphate - reduced <=> 1,3-Propanediol + Nicotinamide adenine dinucleotide phosphate | cytosol | - | CLOINNGCF_027687515_09160 | -
Arbutin 6-phosphate glucohydrolase | Arbutin 6-phosphate + H2O => D-Glucose 6-phosphate + Hydroquinone | cytosol | 3.2.1.86 | CLOINNGCF_027687515_00210 or CLOINNGCF_027687515_07140 or CLOINNGCF_027687515_07570 or CLOINNGCF_027687515_12320 or CLOINNGCF_027687515_17845 or (CLOINNGCF_027687515_00620 and CLOINNGCF_027687515_17845) | -
Phosphoglucomutase | D-Glucose 1-phosphate <=> D-Glucose 6-phosphate | cytosol | 5.4.2.2, 5.4.2.5, 5.4.2.8 | CLOINNGCF_027687515_00590 or CLOINNGCF_027687515_08935 or CLOINNGCF_027687515_14960 or CLOINNGCF_027687515_17410 | -
Acetyl-CoA:acetoacetyl-CoA transferase | Acetoacetate + Acetyl-CoA => Acetoacetyl-CoA + Acetate | cytosol | 2.8.3.8, 2.8.3.9 | CLOINNGCF_027687515_12830 | -
Adenosine hydrolase | Adenosine + H2O => Adenine + D-Ribose | cytosol | 3.2.2.1, 3.2.2.7, 3.2.2.8 | CLOINNGCF_027687515_09545 | -
Ribokinase | ATP + D-Ribose => ADP + H+ + Alpha-D-Ribose 5-phosphate | cytosol | 2.7.1.15 | CLOINNGCF_027687515_09540 or CLOINNGCF_027687515_17600 or CLOINNGCF_027687515_19135 | -
Phosphopentomutase | Alpha-D-Ribose 1-phosphate <=> Alpha-D-Ribose 5-phosphate | cytosol | 5.4.2.2, 5.4.2.7 | CLOINNGCF_027687515_11250 | -
Ribose 5-phosphate phosphatase | H2O + Alpha-D-Ribose 5-phosphate => Phosphate + D-Ribose | cytosol | - | CLOINNGCF_027687515_02290 or CLOINNGCF_027687515_05640 or CLOINNGCF_027687515_17305 or CLOINNGCF_027687515_17410 or CLOINNGCF_027687515_20755 | -
Alcohol dehydrogenase (butanol) | Butanol + Nicotinamide adenine dinucleotide <=> Butanal + H+ + Nicotinamide adenine dinucleotide - reduced | cytosol | 1.1.1.- | - | -
Allose kinase | D-Allose + ATP => ADP + D-Allose 6-phosphate + H+ | cytosol | 2.7.1.55 | - | -
Allose 6-phosphate isomerase | D-Allose 6-phosphate <=> Allulose 6-phosphate | cytosol | 5.3.1.6 | CLOINNGCF_027687515_06055 or CLOINNGCF_027687515_11835 | -
Allulose 6-phosphate epimerase | Allulose 6-phosphate <=> D-Fructose 6-phosphate | cytosol | 5.1.3.- | CLOINNGCF_027687515_13530 or CLOINNGCF_027687515_19195 | -
D-fructose 6-phosphate phosphatase | D-Fructose 6-phosphate + H2O => D-Fructose + Phosphate | cytosol | - | CLOINNGCF_027687515_02290 or CLOINNGCF_027687515_05640 or CLOINNGCF_027687515_05665 or CLOINNGCF_027687515_17305 or CLOINNGCF_027687515_17410 or CLOINNGCF_027687515_20755 | -
Mannitol-1-phosphate 5-dehydrogenase | D-Mannitol 1-phosphate + Nicotinamide adenine dinucleotide <=> D-Fructose 6-phosphate + H+ + Nicotinamide adenine dinucleotide - reduced | cytosol | 1.1.1.17 | CLOINNGCF_027687515_13860 or CLOINNGCF_027687515_15835 or CLOINNGCF_027687515_15840 or CLOINNGCF_027687515_19320 | -
Mannose-6-phosphate isomerase | D-Mannose 6-phosphate <=> D-Fructose 6-phosphate | cytosol | 5.3.1.8 | CLOINNGCF_027687515_03900 or CLOINNGCF_027687515_04080 or CLOINNGCF_027687515_15050 | -
Sorbitol-6-phosphate dehydrogenase | Nicotinamide adenine dinucleotide + D-Sorbitol 6-phosphate <=> D-Fructose 6-phosphate + H+ + Nicotinamide adenine dinucleotide - reduced | cytosol | 1.1.1.140 | CLOINNGCF_027687515_00750 | -
Allantoate amidohydrolase | Allantoate + 2 H2O + 2 H+ => CO2 + 2 Ammonium + (-)-Ureidoglycolate | cytosol | 3.5.3.9 | CLOINNGCF_027687515_11720 | -
N-acetylmannosamine 6-phosphate epimerase | N-Acetyl-D-mannosamine 6-phosphate <=> N-Acetyl-D-glucosamine 6-phosphate | cytosol | 5.1.3.9 | CLOINNGCF_027687515_05510 or CLOINNGCF_027687515_13350 | -
N-acetylglucosamine-6-phosphate deacetylase | N-Acetyl-D-glucosamine 6-phosphate + H2O => Acetate + D-Glucosamine 6-phosphate | cytosol | 3.5.1.25 | CLOINNGCF_027687515_04615 or CLOINNGCF_027687515_07390 or CLOINNGCF_027687515_12995 or CLOINNGCF_027687515_20790 | -
Glucosamine-6-phosphate deaminase | D-Glucosamine 6-phosphate + H2O => D-Fructose 6-phosphate + Ammonium | cytosol | 3.5.99.6 | CLOINNGCF_027687515_09495 or CLOINNGCF_027687515_19480 or CLOINNGCF_027687515_20770 | -
L-ascorbate 6-phosphate lactonase | L-ascorbate-6-phosphate + H2O => 3-keto-L-gulonate-6-phosphate + H+ | cytosol | 3.1.1.- | CLOINNGCF_027687515_03580 | -
3-keto-L-gulonate 6-phosphate decarboxylase | 3-keto-L-gulonate-6-phosphate + H+ => CO2 + L-Xylulose 5-phosphate | cytosol | 4.1.1.85 | - | -
L-xylulose 5-phosphate 3-epimerase | L-Xylulose 5-phosphate => L-Ribulose 5-phosphate | cytosol | 5.-.-.-, 5.1.3.22 | CLOINNGCF_027687515_03610 | -
L-ribulose-phosphate 4-epimerase | L-Ribulose 5-phosphate <=> D-Xylulose 5-phosphate | cytosol | 5.1.3.4 | CLOINNGCF_027687515_00655 or CLOINNGCF_027687515_01655 or CLOINNGCF_027687515_03605 | -
6-phospho-beta-glucosidase | 6-Phospho-beta-D-glucosyl-(1,4)-D-glucose + H2O => D-Glucose 6-phosphate + D-Glucose | cytosol | - | CLOINNGCF_027687515_00210 or CLOINNGCF_027687515_00620 or CLOINNGCF_027687515_07570 or CLOINNGCF_027687515_12320 or CLOINNGCF_027687515_17845 | -
3,5-cyclic-nucleotide phosphodiesterase | Cyclic diguanosine monophosphate + H2O => 5-Phosphoguanylyl(3->5)guanosine + H+ | cytosol | - | CLOINNGCF_027687515_01615 or CLOINNGCF_027687515_04745 or CLOINNGCF_027687515_05170 or CLOINNGCF_027687515_05630 or CLOINNGCF_027687515_05860 or CLOINNGCF_027687515_06765 or CLOINNGCF_027687515_07020 or CLOINNGCF_027687515_10195 or CLOINNGCF_027687515_11860 or CLOINNGCF_027687515_12915 | -
Cytidine hydrolase | Cytidine + H2O => Cytosine + D-Ribose | cytosol | 3.2.2.3, 3.2.2.8 | CLOINNGCF_027687515_09545 | -
Diacetylchitobiose-6-phosphate hydrolase | Diacetylchitobiose-6-phosphate + H2O => N-Acetyl-D-glucosamine 6-phosphate + N-Acetyl-D-glucosamine | cytosol | - | CLOINNGCF_027687515_02655 | -
D-fructose 1-phosphate phosphatase | D-Fructose 1-phosphate + H2O => D-Fructose + Phosphate | cytosol | - | CLOINNGCF_027687515_02290 or CLOINNGCF_027687515_05640 or CLOINNGCF_027687515_17410 or CLOINNGCF_027687515_20755 | -
L-fuculose 1-phosphate aldolase | L-Fuculose 1-phosphate <=> Dihydroxyacetone phosphate + L-Lactaldehyde | cytosol | 4.1.2.17 | CLOINNGCF_027687515_04545 or CLOINNGCF_027687515_08805 or CLOINNGCF_027687515_09795 | -
Alkaline phosphatase | Dihydroxyacetone phosphate + H2O => Dihydroxyacetone + Phosphate | cytosol | 3.1.3.1, 3.1.3.2 | CLOINNGCF_027687515_17410 | -
Dihydroxyacetone phosphotransferase | Dihydroxyacetone + Phosphoenolpyruvate => Dihydroxyacetone phosphate + Pyruvate | cytosol | 2.7.1.121 | CLOINNGCF_027687515_04520 or (CLOINNGCF_027687515_04525 and CLOINNGCF_027687515_10080) or (CLOINNGCF_027687515_09715 and CLOINNGCF_027687515_14700) | -
Glycerol-3-phosphate dehydrogenase (NADP) | Glycerol 3-phosphate + Nicotinamide adenine dinucleotide phosphate <=> Dihydroxyacetone phosphate + H+ + Nicotinamide adenine dinucleotide phosphate - reduced | cytosol | 1.1.1.94 | CLOINNGCF_027687515_09700 or CLOINNGCF_027687515_19880 | -
Tagatose-bisphosphate aldolase | D-Tagatose 1,6-biphosphate <=> Dihydroxyacetone phosphate + Glyceraldehyde 3-phosphate | cytosol | 4.1.2.40 | CLOINNGCF_027687515_00725 or CLOINNGCF_027687515_08815 or (CLOINNGCF_027687515_00725 and CLOINNGCF_027687515_14925) | -
Glyceraldehyde-3-phosphate phosphatase | Glyceraldehyde 3-phosphate + H2O => D-Glyceraldehyde + Phosphate | cytosol | - | CLOINNGCF_027687515_17410 | -
Alcohol dehydrogenase (glycerol) | D-Glyceraldehyde + H+ + Nicotinamide adenine dinucleotide - reduced <=> Glycerol + Nicotinamide adenine dinucleotide | cytosol | 1.1.1.21, 1.1.1.72 | CLOINNGCF_027687515_17160 | -
Glycerol dehydrogenase | Glycerol + Nicotinamide adenine dinucleotide => Dihydroxyacetone + H+ + Nicotinamide adenine dinucleotide - reduced | cytosol | 1.1.1.6 | CLOINNGCF_027687515_08360 | -
Glycerol kinase | ATP + Glycerol => ADP + Glycerol 3-phosphate + H+ | cytosol | 2.7.1.30 | CLOINNGCF_027687515_10645 | -
Glycerol-3-phosphatase | Glycerol 3-phosphate + H2O => Glycerol + Phosphate | cytosol | 3.1.3.2, 3.1.3.21 | CLOINNGCF_027687515_02290 or CLOINNGCF_027687515_17305 | -
Lactaldehyde dehydrogenase | H2O + L-Lactaldehyde + Nicotinamide adenine dinucleotide => 2 H+ + L-Lactate + Nicotinamide adenine dinucleotide - reduced | cytosol | 1.2.1.22 | CLOINNGCF_027687515_05295 | -
Beta-fructofuranosidase | H2O + Sucrose 6-phosphate => D-Fructose + D-Glucose 6-phosphate | cytosol | 3.2.1.26 | - | -
Fructose-1-phosphate kinase | ATP + D-Fructose 1-phosphate => ADP + D-Fructose 1,6-bisphosphate + H+ | cytosol | 2.7.1.56 | CLOINNGCF_027687515_04090 or CLOINNGCF_027687515_14265 | -
Aldose-1-epimerase | Beta D-Galactose => D-Galactose | periplasm | 5.1.3.3 | CLOINNGCF_027687515_04170 | -
A-galactosidase (melibiose) | H2O + Melibiose => D-Galactose + D-Glucose | cytosol | 3.2.1.22 | CLOINNGCF_027687515_07375 or CLOINNGCF_027687515_20910 | -
Galactokinase | ATP + D-Galactose <=> ADP + Alpha-D-Galactose 1-phosphate + H+ | cytosol | 2.7.1.6 | CLOINNGCF_027687515_04165 | -
Galactitol-1-phosphate dehydrogenase | Galactitol 1-phosphate + Nicotinamide adenine dinucleotide <=> H+ + Nicotinamide adenine dinucleotide - reduced + D-Tagatose 6-phosphate | cytosol | 1.1.1.251 | CLOINNGCF_027687515_00450 or CLOINNGCF_027687515_00685 or CLOINNGCF_027687515_13060 | -
Phosphofructokinase | ATP + D-Tagatose 6-phosphate => ADP + H+ + D-Tagatose 1,6-biphosphate | cytosol | 2.7.1.11, 2.7.1.144, 2.7.1.56 | CLOINNGCF_027687515_02160 or CLOINNGCF_027687515_14265 | -
Phosphogluconate phosphatase | 6-Phospho-D-gluconate + H2O => D-Gluconate + Phosphate | cytosol | - | CLOINNGCF_027687515_17410 | -
5-keto-D-gluconate 5-reductase | D-Gluconate + Nicotinamide adenine dinucleotide <=> 5-Dehydro-D-gluconate + H+ + Nicotinamide adenine dinucleotide - reduced | cytosol | - | CLOINNGCF_027687515_01475 | -
Hydroxypyruvate reductase (NADH) | H+ + Hydroxypyruvate + Nicotinamide adenine dinucleotide - reduced => (R)-Glycerate + Nicotinamide adenine dinucleotide | cytosol | 1.1.1.26, 1.1.1.29, 1.1.1.81 | CLOINNGCF_027687515_13930 or CLOINNGCF_027687515_15885 or CLOINNGCF_027687515_21125 | -
Hydroxypyruvate reductase (NADPH) | H+ + Hydroxypyruvate + Nicotinamide adenine dinucleotide phosphate - reduced => (R)-Glycerate + Nicotinamide adenine dinucleotide phosphate | cytosol | 1.1.1.79, 1.1.1.81 | CLOINNGCF_027687515_15885 | -
Ketoinositol reductase | 2-Inosose + H+ + Nicotinamide adenine dinucleotide phosphate - reduced => Myo-Inositol + Nicotinamide adenine dinucleotide phosphate | cytosol | - | CLOINNGCF_027687515_13510 or CLOINNGCF_027687515_17105 | -
2-O-alpha-mannosyl-6-phosphate-D-glycerate hydrolase | H2O + 2(alpha-D-Mannosyl-6-phosphate)-D-glycerate => (R)-Glycerate + D-Mannose 6-phosphate | cytosol | 3.2.1.170 | CLOINNGCF_027687515_12705 | -
Mannose 6-phosphate phosphatase | H2O + D-Mannose 6-phosphate => D-Mannose + Phosphate | cytosol | - | CLOINNGCF_027687515_02290 or CLOINNGCF_027687515_05665 or CLOINNGCF_027687515_17305 or CLOINNGCF_027687515_17410 or CLOINNGCF_027687515_20755 | -
Hexokinase (D-mannose:ATP) | ATP + D-Mannose => ADP + H+ + D-Mannose 6-phosphate | cytosol | 2.7.1.1, 2.7.1.7 | CLOINNGCF_027687515_13490 | -
Phosphomannomutase | D-Mannose 1-phosphate <=> D-Mannose 6-phosphate | cytosol | 5.4.2.8 | CLOINNGCF_027687515_09710 | -
2-Oxobutanoate formate lyase | 2-Oxobutanoate + Coenzyme A => Formate + Propanoyl-CoA | cytosol | 2.3.1.54 | CLOINNGCF_027687515_11995 or CLOINNGCF_027687515_18970 or (CLOINNGCF_027687515_01835 and CLOINNGCF_027687515_11990) or (CLOINNGCF_027687515_05505 and CLOINNGCF_027687515_19350) or (CLOINNGCF_027687515_14895 and CLOINNGCF_027687515_14900) | -
Phosphate acetyltransferase | Phosphate + Propanoyl-CoA => Coenzyme A + Propanoyl phosphate | cytosol | 2.3.1.222, 2.3.1.8 | CLOINNGCF_027687515_17615 | -
Propionate kinase | ADP + Propanoyl phosphate <=> ATP + Propionate (n-C3:0) | cytosol | 2.7.2.15 | CLOINNGCF_027687515_06285 | -
Phosphoglycolate phosphatase | 2-Phosphoglycolate + H2O => Glycolate + Phosphate | cytosol | 3.1.3.18 | CLOINNGCF_027687515_03150 or CLOINNGCF_027687515_09575 or CLOINNGCF_027687515_13500 or CLOINNGCF_027687515_15200 | -
Glycolate oxidase | 2-Demethylmenaquinone 8 + Glycolate => 2-Demethylmenaquinol 8 + Glyoxylate | cytosol | - | - | -
Phosphopentomutase 2 (deoxyribose) | 2-Deoxy-D-ribose 1-phosphate <=> 2-Deoxy-D-ribose 5-phosphate | cytosol | 5.4.2.7 | CLOINNGCF_027687515_11250 | -
Deoxyribose-phosphate aldolase | 2-Deoxy-D-ribose 5-phosphate => Acetaldehyde + Glyceraldehyde 3-phosphate | cytosol | 4.1.2.4 | CLOINNGCF_027687515_03940 or CLOINNGCF_027687515_08170 | -
Aldehyde dehydrogenase (acetaldehyde, NAD) | Acetaldehyde + H2O + Nicotinamide adenine dinucleotide => Acetate + 2 H+ + Nicotinamide adenine dinucleotide - reduced | cytosol | 1.2.1.3, 1.2.1.5 | CLOINNGCF_027687515_05295 | -
Aldehyde dehydrogenase (acetaldehyde, NADP) | Acetaldehyde + H2O + Nicotinamide adenine dinucleotide phosphate => Acetate + 2 H+ + Nicotinamide adenine dinucleotide phosphate - reduced | cytosol | 1.2.1.-, 1.2.1.4, 1.2.1.5 | CLOINNGCF_027687515_09160 | -
Trehalose-6-phosphate hydrolase | H2O + Alpha,alpha'-Trehalose 6-phosphate => D-Glucose 6-phosphate + D-Glucose | cytosol | 3.2.1.122, 3.2.1.93 | CLOINNGCF_027687515_02745 | -
Alpha,alpha-trehalase (periplasm) | H2O + Trehalose => 2 D-Glucose | periplasm | 3.2.1.28 | - | -
UDPglucose 4-epimerase | UDPglucose <=> UDPgalactose | cytosol | 5.1.3.2 | CLOINNGCF_027687515_09875 or CLOINNGCF_027687515_16710 or CLOINNGCF_027687515_18605 | -
Uridine hydrolase | H2O + Uridine => D-Ribose + Uracil | cytosol | 3.2.2.3 | CLOINNGCF_027687515_09545 | -
Xylose isomerase | D-Xylose <=> D-Xylulose | cytosol | 5.3.1.5 | - | -
Xylulokinase | ATP + D-Xylulose => ADP + H+ + D-Xylulose 5-phosphate | cytosol | 2.7.1.17 | CLOINNGCF_027687515_00460 | -
Amylomaltase (maltotriose) | Maltose + Maltotriose => D-Glucose + Maltotetraose | cytosol | 2.4.1.25 | CLOINNGCF_027687515_15910 | -
Amylomaltase (maltotetraose) | Maltose + Maltotetraose => D-Glucose + Maltopentaose | cytosol | 2.4.1.25 | CLOINNGCF_027687515_15910 | -
Amylomaltase (maltopentaose) | Maltose + Maltopentaose => D-Glucose + Maltohexaose | cytosol | 2.4.1.25 | CLOINNGCF_027687515_15910 | -
Amylomaltase (maltohexaose) | Maltose + Maltohexaose => D-Glucose + Maltoheptaose | cytosol | 2.4.1.25 | CLOINNGCF_027687515_15910 | -
Maltodextrin glucosidase (maltoheptaose) | H2O + Maltoheptaose => D-Glucose + Maltohexaose | cytosol | 3.2.1.20 | CLOINNGCF_027687515_20910 | -
Maltodextrin glucosidase (maltohexaose) | H2O + Maltohexaose => D-Glucose + Maltopentaose | cytosol | 3.2.1.20 | CLOINNGCF_027687515_20910 | -
Maltodextrin glucosidase (maltopentaose) | H2O + Maltopentaose => D-Glucose + Maltotetraose | cytosol | 3.2.1.20, 3.2.1.74 | CLOINNGCF_027687515_20910 | -
Maltodextrin glucosidase (maltotetraose) | H2O + Maltotetraose => D-Glucose + Maltotriose | cytosol | - | CLOINNGCF_027687515_20910 | -
Maltodextrin glucosidase (maltotriose) | H2O + Maltotriose => D-Glucose + Maltose | cytosol | 3.2.1.20 | CLOINNGCF_027687515_20910 | -
Maltodextrin phosphorylase (maltopentaose) | Maltopentaose + Phosphate <=> D-Glucose 1-phosphate + Maltotetraose | cytosol | 2.4.1.1 | CLOINNGCF_027687515_15915 | -
Maltodextrin phosphorylase (maltohexaose) | Maltohexaose + Phosphate <=> D-Glucose 1-phosphate + Maltopentaose | cytosol | 2.4.1.1 | CLOINNGCF_027687515_15915 | -
Maltodextrin phosphorylase (maltoheptaose) | Maltoheptaose + Phosphate <=> D-Glucose 1-phosphate + Maltohexaose | cytosol | 2.4.1.1 | CLOINNGCF_027687515_15915 | -

Subsystem: Alternate Carbon Metabolism